kanamycin biosynthesis in an organism or community that the file does not name
Subsystem of Generated from BioCyc Pathway/Genome Database (bernardnguyen/RetSynth), a genome-scale metabolic model of an organism or community that the file does not name. It holds 11 reactions and 6 genes.

1. UDP-alpha-D-kanosamine:neamine 1-alpha-D-kanosaminyltransferase, EC 2.4.1.301
   neamine + UDP-alpha-D-kanosamine → kanamycin B + UDP + H+  (CCO-CYTOSOL)
   Genes: G-15009

2. kanamycin-B,2-oxoglutarate:oxygen oxidoreductase (deaminating, 2'-hydroxylating), EC 1.14.11.37
   kanamycin B + 2-oxoglutarate + oxygen → 2'-dehydrokanamycin A + succinate + ammonium + CO2  (CCO-CYTOSOL)
   Genes: G-15974

3. kanamycin A:NADP+ oxidoreductase, EC 1.1.1.355
   2'-dehydrokanamycin A + NADPH + H+ → kanamycin A + NADP+  (CCO-CYTOSOL)
   Genes: G-15975

4. 2-deoxystreptamine glucosyltransferase, EC 2.4.1.284
   2-deoxystreptamine + UDP-alpha-D-glucose → 2'-deamino-2'-hydroxyparomamine + UDP + H+  (CCO-CYTOSOL)
   Genes: G-15005

5. 2'-deamino-2'-hydroxyparomamine kanosaminyltransferase, EC 2.4.1.301
   2'-deamino-2'-hydroxyparomamine + UDP-alpha-D-kanosamine → kanamycin X + UDP + H+  (CCO-CYTOSOL)
   Genes: G-15009

6. 2'-Deamino-2'-hydroxyparomamine:oxygen 6'-oxidoreductase, EC 1.1.3.-
   2'-deamino-2'-hydroxyparomamine + oxygen → 2'-deamino-2'-hydroxy-6'-dehydroparomamine + hydrogen peroxide  (CCO-CYTOSOL)
   Genes: G-15007

7. 2'-deamino-2'-hydroxyneamine:2-oxoglutarate aminotransferase, EC 2.6.1.94
   2'-deamino-2'-hydroxy-6'-dehydroparomamine + L-glutamate ⇌ 2'-deamino-2'-hydroxyneamine + 2-oxoglutarate  (CCO-CYTOSOL)
   Genes: G-15008

8. 2'-deamino-2'-hydroxyneamine kanosaminyltransferase, EC 2.4.1.301
   2'-deamino-2'-hydroxyneamine + UDP-alpha-D-kanosamine → kanamycin A + UDP + H+  (CCO-CYTOSOL)
   Genes: G-15009

9. 2'-deamino-2'-hydroxyneamine glucosyltransferase, EC 2.4.1.301
   2'-deamino-2'-hydroxyneamine + UDP-alpha-D-glucose → kanamycin D + UDP + H+  (CCO-CYTOSOL)
   Genes: G-15009

10. neamine glucosyltransferase, EC 2.4.1.301
   neamine + UDP-alpha-D-glucose → 3''-deamino-3''-hydroxykanamycin B + UDP + H+  (CCO-CYTOSOL)
   Genes: G-15009

11. UDP-alpha-D-kanosamine:paromamine 1-alpha-D-kanosaminyltransferase, EC 2.4.1.301
   paromamine + UDP-alpha-D-kanosamine → kanamycin C + UDP + H+  (CCO-CYTOSOL)
   Genes: G-15009